Biotin metabolism in Shigella sonnei 4822 66
Subsystem of AGORA2 Shigella sonnei 4822 66, a genome-scale metabolic model of Shigella sonnei 4822 66, version 2.01. It holds 17 reactions and 9 genes.

- L-alanine + H+ + Pimeloyl-CoA <=> 8-Amino-7-oxononanoate + CO2 + CoA in the cytosol. 8-amino-7-oxononanoate synthase (EC 2.3.1.47), no gene assigned. MetaNetX MNXR733.
- 8-Amino-7-oxononanoate + S-Adenosyl-L-methionine <=> S-Adenosyl-4-methylthio-2-oxobutanoate + 7,8-Diaminononanoate in the cytosol. adenosylmethionine-8-amino-7-oxononanoate transaminase (EC 2.6.1.62), encoded by 766164.3.838.peg. MetaNetX MNXR700.
- ATP + CO2 + 7,8-Diaminononanoate => ADP + Dethiobiotin + 3 H+ + phosphate in the cytosol. dethiobiotin synthase (EC 6.3.3.3), encoded by 766164.3.1652.peg or 766164.3.842.peg. MetaNetX MNXR1455.
- S-Adenosyl-L-methionine + Dethiobiotin + Sulfur => Biotin + 5-Deoxyadenosine + H+ + L-methionine in the cytosol. Biotin synthase (EC 2.8.1.6), encoded by 766164.3.839.peg. MetaNetX MNXR81823.
- d-biotin d-sulfoxide + H+ + NADH => Biotin + H2O + NAD+ in the cytosol. Biotin sulfoxide reductase (EC 1.-.-.-), encoded by BD96_RS03550. MetaNetX MNXR26767.
- d-biotin d-sulfoxide + H+ + NADPH => Biotin + H2O + NADP+ in the cytosol. Biotin sulfoxide reductase (EC 1.-.-.-), encoded by BD96_RS03550. MetaNetX MNXR26768.
- Holocarboxylase (biotin covalent bound to Lys residue of apoC) + ATP + Bicarbonate => ADP + Carboxybiotin-carboxyl-carrier protein + H+ + phosphate in the cytosol. biotin-carboxyl-carrier-protein:carbon-dioxide ligase (ADP-forming), encoded by BD96_RS05785 and unknown gene and BD96_RS05650 and BD96_RS05780.
- S-Adenosyl-L-methionine + Malonyl-CoA => S-Adenosyl-L-homocysteine + Malonyl-CoA methyl ester in the cytosol. Malonyl-CoA methyltransferase BioC (EC 2.1.1.197), no gene assigned.
- H+ + Malonyl-[acyl-carrier protein] + Malonyl-CoA methyl ester => 3-ketoglutaryl-ACP methyl ester + CO2 + CoA in the cytosol. Malonyl-CoA condensation catalyzed by FabH, no gene assigned.
- 3-ketoglutaryl-ACP methyl ester + H+ + NADPH => 3-hydroxyglutaryl-ACP methyl ester + NADP+ in the cytosol. 3-ketoacyl-ACP-reductase (FabG), no gene assigned.
- 3-hydroxyglutaryl-ACP methyl ester => Enoylglutaryl-ACP methyl ester + H2O in the cytosol. 3-hydroxyacyl-ACP-dehydratase (FabZ), no gene assigned.
- Enoylglutaryl-ACP methyl ester + H+ + NADPH => Glutaryl-ACP methyl ester + NADP+ in the cytosol. Enoyl-ACP-reductase (FabI), no gene assigned.
- Glutaryl-ACP methyl ester + H+ + Malonyl-[acyl-carrier protein] => 3-ketopimeloyl-ACP methyl ester + acyl carrier protein + CO2 in the cytosol. Glutaryl-ACP condensation catalyzed by FabB or FabF, no gene assigned.
- 3-ketopimeloyl-ACP methyl ester + H+ + NADPH => 3-hydroxypimeloyl-ACP methyl ester + NADP+ in the cytosol. 3-ketoacyl-ACP-reductase (FabG), no gene assigned.
- 3-hydroxypimeloyl-ACP methyl ester => Enoylpimeloyl-ACP methyl ester + H2O in the cytosol. 3-hydroxyacyl-ACP-dehydratase (FabZ), no gene assigned.
- Enoylpimeloyl-ACP methyl ester + H+ + NADPH => NADP+ + Pimeloyl-ACP methyl ester in the cytosol. Enoyl-ACP-reductase (FabI), no gene assigned.
- H2O + Pimeloyl-ACP methyl ester => H+ + methanol + Pimeloyl-ACP in the cytosol. Cleavage of ester from pimeloyl-ACP methyl ester (BioH) (EC 3.1.1.85), encoded by 766164.3.3678_4.peg.